pyruvate fermentation to butanol II (engineered) in Pseudomonas putida KT2440
Subsystem of RA10 (SystemsBioinformatics/pub-data), a genome-scale metabolic model of Pseudomonas putida KT2440. It holds 3 reactions and 5 genes.

reaction | equation | compartment | EC | gene rule | PMID
RXN-11662: (S)-3-hydroxybutyryl-CoA dehydrogenase;hydroxybutyryl-coA dehydrogenase;(S)-3-hydroxybutanoyl-CoA dehydrogeanse | NAD+ + (S)-3-hydroxybutanoyl-CoA <-> acetoacetyl-CoA + NADH + H+ | system | 1.1.1.35 | PP_3755 | -
ACETYL-COA-ACETYLTRANSFER-RXN: acetyl-CoA acetyltransferase;acetyl-CoA C-acetyltransferase;acetoacetyl-CoA beta-ketothiolase;acetoacetyl-CoA thiolase | 2 acetyl-CoA <-> acetoacetyl-CoA + CoA | system | 2.3.1.9 | PP_2215 or PP_3754 or PP_4636 | -
RXN-11667: (S)-3-hydroxybutanoyl-CoA hydro-lyase (crotonoyl-CoA-forming);3-hydroxybutyryl-CoA dehydratase;crotonase;(S)-3-hydroxybutanoyl-CoA hydratase;crotonyl-CoA hydratase | (S)-3-hydroxybutanoyl-CoA <-> crotonyl-CoA + H2O | system | 4.2.1.150 | PP_3726 | -

Genes: PP_3755, PP_2215, PP_3754, PP_4636, PP_3726